28091.9 (emmamglass/Bacterial_Pathogens_GENRE_Database): Pentose and glucuronate interconversions
Organism: Neisseria weaveri
3 reactions and 3 genes.
The model file names no subsystems; reactions are grouped by the subsystem or pathway that their identifiers have in BiGG, VMH, KEGG or MetaCyc, so a group may be only a fragment of its pathway.
Gene identifiers with a prefix, such as nwe:SAMEA3174300_0308, appear to be sequence matches in KEGG and can belong to other species.

1. GALU (rxn38117_c), EC 2.7.7.9
   UTP + Glucose-1-phosphate <-> PPi + UDP-glucose  (cytosol)
   Genes: nwe:SAMEA3174300_0308

2. 2,5-dioxopentanoate:NADP+ 5-oxidoreductase (rxn00196_c), EC 1.2.1.26, 1.2.1.3
   2,5-Dioxopentanoate + H2O + NADP <-> NADPH + 2-Oxoglutarate + 2 H+  (cytosol)
   Genes: nwe:SAMEA3174300_1081

3. Ribitol:NAD+ 2-oxidoreductase (rxn15276_c), EC 1.1.1.56
   Ribitol + NAD <-> alpha-D-Ribulose + NADH + H+  (cytosol)
   Genes: arx:ARZXY2_4776

Genes: nwe:SAMEA3174300_0308, nwe:SAMEA3174300_1081, arx:ARZXY2_4776